Biosynthesis of secondary metabolites in Rhodotorula toruloides NP11 (part 5 of 5)
Subsystem of Rhodosporidium toruloides-GEM_v1.3.0 (SysBioChalmers/MESBcourse), a genome-scale metabolic model of Rhodotorula toruloides NP11. It holds 616 reactions and 240 genes.
The model file names no subsystems; reactions are grouped by the subsystem or pathway that their identifiers have in BiGG, VMH, KEGG or MetaCyc, so a group may be only a fragment of its pathway.

- 0.471767 prot_M7XIX2 [cytoplasm] + 3-hydroxyicosanoyl-CoA [endoplasmic reticulum membrane] => H2O [endoplasmic reticulum membrane] + trans-icos-2-enoyl-CoA [endoplasmic reticulum membrane]. B-hydroxyacyl-CoA dehydratase (trans-icos-2-enoyl-CoA) (EC 4.2.1.134), encoded by RHTO_03657. Included by getModelFromHomology
- 1.98977e-06 prot_M7XIX2 [cytoplasm] + H2O [endoplasmic reticulum membrane] + trans-icos-2-enoyl-CoA [endoplasmic reticulum membrane] => 3-hydroxyicosanoyl-CoA [endoplasmic reticulum membrane]. B-hydroxyacyl-CoA dehydratase (trans-icos-2-enoyl-CoA) (reversible) (EC 4.2.1.134), encoded by RHTO_03657. Included by getModelFromHomology
- 0.00114663 prot_M7WDE2 [cytoplasm] + H+ [endoplasmic reticulum membrane] + NADPH [endoplasmic reticulum membrane] + trans-icos-2-enoyl-CoA [endoplasmic reticulum membrane] => icosanoyl-CoA [endoplasmic reticulum membrane] + NADP(+) [endoplasmic reticulum membrane]. trans-2-enoyl-CoA reductase (n-C20:0CoA) (EC 1.3.1.93), encoded by RHTO_05958. Included by getModelFromHomology
- 2.8053 prot_M7XAE2 [cytoplasm] + malonyl-CoA [endoplasmic reticulum membrane] + H+ [endoplasmic reticulum membrane] + icosanoyl-CoA [endoplasmic reticulum membrane] => CO2 [endoplasmic reticulum membrane] + CoA [endoplasmic reticulum membrane] + 3-oxodocosanoyl-CoA [endoplasmic reticulum membrane]. elongase II or III (3-oxodocosanoyl-CoA) (EC 2.3.1.199), encoded by RHTO_02657. Included by getModelFromHomology
- 6.83821 prot_M7WLV7 [cytoplasm] + H+ [endoplasmic reticulum membrane] + 3-oxodocosanoyl-CoA [endoplasmic reticulum membrane] + NADPH [endoplasmic reticulum membrane] => NADP(+) [endoplasmic reticulum membrane] + 3-hydroxydocosanoyl-CoA [endoplasmic reticulum membrane]. B-ketoacyl-CoA reductase (3-hydroxydocosanoyl-CoA) (EC 1.1.1.330), encoded by RHTO_05562. Included by getModelFromHomology
- 0.480136 prot_M7XIX2 [cytoplasm] + 3-hydroxydocosanoyl-CoA [endoplasmic reticulum membrane] => H2O [endoplasmic reticulum membrane] + trans-docos-2-enoyl-CoA [endoplasmic reticulum membrane]. B-hydroxyacyl-CoA dehydratase (trans-docos-2-enoyl-CoA) (EC 4.2.1.134), encoded by RHTO_03657. Included by getModelFromHomology
- 0.549699 prot_M7XIX2 [cytoplasm] + H2O [endoplasmic reticulum membrane] + trans-docos-2-enoyl-CoA [endoplasmic reticulum membrane] => 3-hydroxydocosanoyl-CoA [endoplasmic reticulum membrane]. B-hydroxyacyl-CoA dehydratase (trans-docos-2-enoyl-CoA) (reversible) (EC 4.2.1.134), encoded by RHTO_03657. Included by getModelFromHomology
- 5.33936 prot_M7WDE2 [cytoplasm] + H+ [endoplasmic reticulum membrane] + NADPH [endoplasmic reticulum membrane] + trans-docos-2-enoyl-CoA [endoplasmic reticulum membrane] => docosanoyl-CoA [endoplasmic reticulum membrane] + NADP(+) [endoplasmic reticulum membrane]. trans-2-enoyl-CoA reductase (n-C22:0CoA) (EC 1.3.1.93), encoded by RHTO_05958. Included by getModelFromHomology
- 2.9806 prot_M7XAE2 [cytoplasm] + malonyl-CoA [endoplasmic reticulum membrane] + H+ [endoplasmic reticulum membrane] + docosanoyl-CoA [endoplasmic reticulum membrane] => CO2 [endoplasmic reticulum membrane] + CoA [endoplasmic reticulum membrane] + 3-oxotetracosanoyl-CoA [endoplasmic reticulum membrane]. elongase II or III (3-oxotetracosanoyl-CoA) (EC 2.3.1.199), encoded by RHTO_02657. Included by getModelFromHomology
- 6.91589 prot_M7WLV7 [cytoplasm] + H+ [endoplasmic reticulum membrane] + 3-oxotetracosanoyl-CoA [endoplasmic reticulum membrane] + NADPH [endoplasmic reticulum membrane] => NADP(+) [endoplasmic reticulum membrane] + 3-hydroxytetracosanoyl-CoA [endoplasmic reticulum membrane]. B-ketoacyl-CoA reductase (3-hydroxytetracosanoyl-CoA) (EC 1.1.1.330), encoded by RHTO_05562. Included by getModelFromHomology
- 0.487997 prot_M7XIX2 [cytoplasm] + 3-hydroxytetracosanoyl-CoA [endoplasmic reticulum membrane] => H2O [endoplasmic reticulum membrane] + trans-tetracos-2-enoyl-CoA [endoplasmic reticulum membrane]. B-hydroxyacyl-CoA dehydratase (trans-tetracos-2-enoyl-CoA) (EC 4.2.1.134), encoded by RHTO_03657. Included by getModelFromHomology
- 1.98977e-06 prot_M7XIX2 [cytoplasm] + H2O [endoplasmic reticulum membrane] + trans-tetracos-2-enoyl-CoA [endoplasmic reticulum membrane] => 3-hydroxytetracosanoyl-CoA [endoplasmic reticulum membrane]. B-hydroxyacyl-CoA dehydratase (trans-tetracos-2-enoyl-CoA) (reversible) (EC 4.2.1.134), encoded by RHTO_03657. Included by getModelFromHomology
- 0.00114663 prot_M7WDE2 [cytoplasm] + H+ [endoplasmic reticulum membrane] + NADPH [endoplasmic reticulum membrane] + trans-tetracos-2-enoyl-CoA [endoplasmic reticulum membrane] => tetracosanoyl-CoA [endoplasmic reticulum membrane] + NADP(+) [endoplasmic reticulum membrane]. trans-2-enoyl-CoA reductase (n-C24:0CoA) (EC 1.3.1.93), encoded by RHTO_05958. Included by getModelFromHomology
- 3.1519 prot_M7XAE2 [cytoplasm] + malonyl-CoA [endoplasmic reticulum membrane] + H+ [endoplasmic reticulum membrane] + tetracosanoyl-CoA [endoplasmic reticulum membrane] => CO2 [endoplasmic reticulum membrane] + CoA [endoplasmic reticulum membrane] + 3-oxohexacosanoyl-CoA [endoplasmic reticulum membrane]. elongase III (3-oxohexacosanoyl-CoA) (EC 2.3.1.199), encoded by RHTO_02657. Included by getModelFromHomology
- 6.98819 prot_M7WLV7 [cytoplasm] + H+ [endoplasmic reticulum membrane] + 3-oxohexacosanoyl-CoA [endoplasmic reticulum membrane] + NADPH [endoplasmic reticulum membrane] => NADP(+) [endoplasmic reticulum membrane] + (S)-3-hydroxyhexacosanoyl-CoA [endoplasmic reticulum membrane]. B-ketoacyl-CoA reductase ((S)-3-hydroxyhexacosanoyl-CoA) (EC 1.1.1.330), encoded by RHTO_05562. Included by getModelFromHomology
- 0.495386 prot_M7XIX2 [cytoplasm] + (S)-3-hydroxyhexacosanoyl-CoA [endoplasmic reticulum membrane] => H2O [endoplasmic reticulum membrane] + trans-hexacos-2-enoyl-CoA [endoplasmic reticulum membrane]. B-hydroxyacyl-CoA dehydratase (trans-hexacos-2-enoyl-CoA) (EC 4.2.1.134), encoded by RHTO_03657. Included by getModelFromHomology
- 0.463861 prot_M7XIX2 [cytoplasm] + H2O [endoplasmic reticulum membrane] + trans-hexacos-2-enoyl-CoA [endoplasmic reticulum membrane] => (S)-3-hydroxyhexacosanoyl-CoA [endoplasmic reticulum membrane]. B-hydroxyacyl-CoA dehydratase (trans-hexacos-2-enoyl-CoA) (reversible) (EC 4.2.1.134), encoded by RHTO_03657. Included by getModelFromHomology
- 4.18677 prot_M7WDE2 [cytoplasm] + H+ [endoplasmic reticulum membrane] + NADPH [endoplasmic reticulum membrane] + trans-hexacos-2-enoyl-CoA [endoplasmic reticulum membrane] => NADP(+) [endoplasmic reticulum membrane] + hexacosanoyl-CoA [endoplasmic reticulum membrane]. trans-2-enoyl-CoA reductase (n-C26:0CoA) (EC 1.3.1.93), encoded by RHTO_05958. Included by getModelFromHomology
- 0.29083 prot_M7WHA9 [cytoplasm] + oxygen [peroxisome] + palmitoleoyl-CoA(4-) [peroxisome] => hydrogen peroxide [peroxisome] + trans-2,cis-9-hexadecadienoyl-CoA [peroxisome]. acyl-CoA oxidase (palmitoleoyl-CoA) (EC 1.3.3.6), encoded by RHTO_03890. Included by getModelFromHomology
- 0.29083 prot_M7WHA9 [cytoplasm] + oleoyl-CoA [peroxisome] + oxygen [peroxisome] => hydrogen peroxide [peroxisome] + trans-2,cis-9-octadecadienoyl-CoA [peroxisome]. acyl-CoA oxidase (oleoyl-CoA) (EC 1.3.3.6), encoded by RHTO_03890. Included by getModelFromHomology
- 0.83277 prot_M7WZ16 [cytoplasm] + CoA [peroxisome] + acetoacetyl-CoA [peroxisome] => 2 acetyl-CoA [peroxisome]. acetyl-CoA C-acyltransferase (acetyl-CoA) (EC 2.3.1.16), encoded by RHTO_00300. Included by getModelFromHomology
- 0.823292 prot_M7X456 [cytoplasm] + CoA [peroxisome] + acetoacetyl-CoA [peroxisome] => 2 acetyl-CoA [peroxisome]. acetyl-CoA C-acyltransferase (acetyl-CoA) (EC 2.3.1.16), encoded by RHTO_02848. Included by getModelFromHomology
- 0.824099 prot_M7XHL1 [cytoplasm] + CoA [peroxisome] + acetoacetyl-CoA [peroxisome] => 2 acetyl-CoA [peroxisome]. acetyl-CoA C-acyltransferase (acetyl-CoA) (EC 2.3.1.16), encoded by RHTO_07118. Included by getModelFromHomology
- 0.83277 prot_M7WZ16 [cytoplasm] + CoA [peroxisome] + 3-oxohexanoyl-CoA [peroxisome] => acetyl-CoA [peroxisome] + butanoyl-CoA [peroxisome]. acetyl-CoA C-acyltransferase (butanoyl-CoA) (EC 2.3.1.16), encoded by RHTO_00300. Included by getModelFromHomology
- 0.0570871 prot_M7WMY6 [cytoplasm] + H2O [peroxisome] + butanoyl-CoA [peroxisome] => CoA [peroxisome] + H+ [peroxisome] + butyrate [peroxisome]. peroxisomal acyl-CoA thioesterase (4:0) (EC 3.1.2.2), encoded by RHTO_01116. Identified from homology, manual curation
- 0.29083 prot_M7WHA9 [cytoplasm] + oxygen [peroxisome] + butanoyl-CoA [peroxisome] => hydrogen peroxide [peroxisome] + but-2-enoyl-CoA [peroxisome]. acyl-CoA oxidase (butanoyl-CoA) (EC 1.3.3.6), encoded by RHTO_03890. Included by getModelFromHomology
- 0.823292 prot_M7X456 [cytoplasm] + CoA [peroxisome] + 3-oxohexanoyl-CoA [peroxisome] => acetyl-CoA [peroxisome] + butanoyl-CoA [peroxisome]. acetyl-CoA C-acyltransferase (butanoyl-CoA) (EC 2.3.1.16), encoded by RHTO_02848. Included by getModelFromHomology
- 0.824099 prot_M7XHL1 [cytoplasm] + CoA [peroxisome] + 3-oxohexanoyl-CoA [peroxisome] => acetyl-CoA [peroxisome] + butanoyl-CoA [peroxisome]. acetyl-CoA C-acyltransferase (butanoyl-CoA) (EC 2.3.1.16), encoded by RHTO_07118. Included by getModelFromHomology
- 0.83277 prot_M7WZ16 [cytoplasm] + CoA [peroxisome] + 3-oxooctanoyl-CoA [peroxisome] => acetyl-CoA [peroxisome] + hexanoyl-CoA [peroxisome]. acetyl-CoA C-acyltransferase (hexanoyl-CoA) (EC 2.3.1.16), encoded by RHTO_00300. Included by getModelFromHomology
- 870.579 prot_M7WMY6 [cytoplasm] + H2O [peroxisome] + hexanoyl-CoA [peroxisome] => CoA [peroxisome] + H+ [peroxisome] + hexanoate [peroxisome]. peroxisomal acyl-CoA thioesterase (6:0) (EC 3.1.2.2), encoded by RHTO_01116. Identified from homology, manual curation
- 2.64083 prot_M7WHA9 [cytoplasm] + oxygen [peroxisome] + hexanoyl-CoA [peroxisome] => hydrogen peroxide [peroxisome] + trans-hex-2-enoyl-CoA [peroxisome]. acyl-CoA oxidase (hexanoyl-CoA) (EC 1.3.3.6), encoded by RHTO_03890. Included by getModelFromHomology
- 0.823292 prot_M7X456 [cytoplasm] + CoA [peroxisome] + 3-oxooctanoyl-CoA [peroxisome] => acetyl-CoA [peroxisome] + hexanoyl-CoA [peroxisome]. acetyl-CoA C-acyltransferase (hexanoyl-CoA) (EC 2.3.1.16), encoded by RHTO_02848. Included by getModelFromHomology
- 0.824099 prot_M7XHL1 [cytoplasm] + CoA [peroxisome] + 3-oxooctanoyl-CoA [peroxisome] => acetyl-CoA [peroxisome] + hexanoyl-CoA [peroxisome]. acetyl-CoA C-acyltransferase (hexanoyl-CoA) (EC 2.3.1.16), encoded by RHTO_07118. Included by getModelFromHomology
- 0.83277 prot_M7WZ16 [cytoplasm] + CoA [peroxisome] + 3-oxoicosanoyl-CoA [peroxisome] => acetyl-CoA [peroxisome] + stearoyl-CoA [peroxisome]. acetyl-CoA C-acyltransferase (stearoyl-CoA) (EC 2.3.1.16), encoded by RHTO_00300. Included by getModelFromHomology
- 0.29083 prot_M7WHA9 [cytoplasm] + oxygen [peroxisome] + stearoyl-CoA [peroxisome] => hydrogen peroxide [peroxisome] + trans-octadec-2-enoyl-CoA [peroxisome]. acyl-CoA oxidase (octadecanoyl-CoA) (EC 1.3.3.6), encoded by RHTO_03890. Included by getModelFromHomology
- 0.823292 prot_M7X456 [cytoplasm] + CoA [peroxisome] + 3-oxoicosanoyl-CoA [peroxisome] => acetyl-CoA [peroxisome] + stearoyl-CoA [peroxisome]. acetyl-CoA C-acyltransferase (stearoyl-CoA) (EC 2.3.1.16), encoded by RHTO_02848. Included by getModelFromHomology
- 0.824099 prot_M7XHL1 [cytoplasm] + CoA [peroxisome] + 3-oxoicosanoyl-CoA [peroxisome] => acetyl-CoA [peroxisome] + stearoyl-CoA [peroxisome]. acetyl-CoA C-acyltransferase (stearoyl-CoA) (EC 2.3.1.16), encoded by RHTO_07118. Included by getModelFromHomology
- 0.83277 prot_M7WZ16 [cytoplasm] + CoA [peroxisome] + 3-oxodocosanoyl-CoA [peroxisome] => acetyl-CoA [peroxisome] + icosanoyl-CoA [peroxisome]. acetyl-CoA C-acyltransferase (icosanoyl-CoA) (EC 2.3.1.16), encoded by RHTO_00300. Included by getModelFromHomology
- 0.29083 prot_M7WHA9 [cytoplasm] + oxygen [peroxisome] + icosanoyl-CoA [peroxisome] => hydrogen peroxide [peroxisome] + trans-icos-2-enoyl-CoA [peroxisome]. acyl-CoA oxidase (icosanoyl-CoA) (EC 1.3.3.6), encoded by RHTO_03890. Included by getModelFromHomology
- 0.823292 prot_M7X456 [cytoplasm] + CoA [peroxisome] + 3-oxodocosanoyl-CoA [peroxisome] => acetyl-CoA [peroxisome] + icosanoyl-CoA [peroxisome]. acetyl-CoA C-acyltransferase (icosanoyl-CoA) (EC 2.3.1.16), encoded by RHTO_02848. Included by getModelFromHomology
- 0.824099 prot_M7XHL1 [cytoplasm] + CoA [peroxisome] + 3-oxodocosanoyl-CoA [peroxisome] => acetyl-CoA [peroxisome] + icosanoyl-CoA [peroxisome]. acetyl-CoA C-acyltransferase (icosanoyl-CoA) (EC 2.3.1.16), encoded by RHTO_07118. Included by getModelFromHomology
- 0.83277 prot_M7WZ16 [cytoplasm] + CoA [peroxisome] + 3-oxotetracosanoyl-CoA [peroxisome] => acetyl-CoA [peroxisome] + docosanoyl-CoA [peroxisome]. acetyl-CoA C-acyltransferase (docosanoyl-CoA) (EC 2.3.1.16), encoded by RHTO_00300. Included by getModelFromHomology
- 0.29083 prot_M7WHA9 [cytoplasm] + oxygen [peroxisome] + docosanoyl-CoA [peroxisome] => hydrogen peroxide [peroxisome] + trans-docos-2-enoyl-CoA [peroxisome]. acyl-CoA oxidase (docosanoyl-CoA) (EC 1.3.3.6), encoded by RHTO_03890. Included by getModelFromHomology
- 0.823292 prot_M7X456 [cytoplasm] + CoA [peroxisome] + 3-oxotetracosanoyl-CoA [peroxisome] => acetyl-CoA [peroxisome] + docosanoyl-CoA [peroxisome]. acetyl-CoA C-acyltransferase (docosanoyl-CoA) (EC 2.3.1.16), encoded by RHTO_02848. Included by getModelFromHomology
- 0.824099 prot_M7XHL1 [cytoplasm] + CoA [peroxisome] + 3-oxotetracosanoyl-CoA [peroxisome] => acetyl-CoA [peroxisome] + docosanoyl-CoA [peroxisome]. acetyl-CoA C-acyltransferase (docosanoyl-CoA) (EC 2.3.1.16), encoded by RHTO_07118. Included by getModelFromHomology
- 0.83277 prot_M7WZ16 [cytoplasm] + CoA [peroxisome] + 3-oxo-cis-hexadec-9-enoyl-CoA [peroxisome] => acetyl-CoA [peroxisome] + cis-tetradec-7-enoyl-CoA [peroxisome]. acetyl-CoA C-acyltransferase (cis-tetradec-7-enoyl-CoA) (EC 2.3.1.16), encoded by RHTO_00300. Included by getModelFromHomology
- 0.29083 prot_M7WHA9 [cytoplasm] + oxygen [peroxisome] + cis-tetradec-7-enoyl-CoA [peroxisome] => hydrogen peroxide [peroxisome] + trans-2,cis-7-tetradecadienoyl-CoA [peroxisome]. acyl-CoA oxidase (cis-tetradec-7-enoyl-CoA) (EC 1.3.3.6), encoded by RHTO_03890. Included by getModelFromHomology
- 0.823292 prot_M7X456 [cytoplasm] + CoA [peroxisome] + 3-oxo-cis-hexadec-9-enoyl-CoA [peroxisome] => acetyl-CoA [peroxisome] + cis-tetradec-7-enoyl-CoA [peroxisome]. acetyl-CoA C-acyltransferase (cis-tetradec-7-enoyl-CoA) (EC 2.3.1.16), encoded by RHTO_02848. Included by getModelFromHomology
- 0.824099 prot_M7XHL1 [cytoplasm] + CoA [peroxisome] + 3-oxo-cis-hexadec-9-enoyl-CoA [peroxisome] => acetyl-CoA [peroxisome] + cis-tetradec-7-enoyl-CoA [peroxisome]. acetyl-CoA C-acyltransferase (cis-tetradec-7-enoyl-CoA) (EC 2.3.1.16), encoded by RHTO_07118. Included by getModelFromHomology
- 0.83277 prot_M7WZ16 [cytoplasm] + CoA [peroxisome] + 3-oxo-cis-tetradec-7-enoyl-CoA [peroxisome] => acetyl-CoA [peroxisome] + cis-dodec-5-enoyl-CoA [peroxisome]. acetyl-CoA C-acyltransferase (cis-dodec-5-enoyl-CoA) (EC 2.3.1.16), encoded by RHTO_00300. Included by getModelFromHomology
- 0.29083 prot_M7WHA9 [cytoplasm] + oxygen [peroxisome] + cis-dodec-5-enoyl-CoA [peroxisome] => hydrogen peroxide [peroxisome] + trans-2,cis-5-dodecadienoyl-CoA [peroxisome]. acyl-CoA oxidase (cis-dodec-5-enoyl-CoA) (EC 1.3.3.6), encoded by RHTO_03890. Included by getModelFromHomology
- 0.823292 prot_M7X456 [cytoplasm] + CoA [peroxisome] + 3-oxo-cis-tetradec-7-enoyl-CoA [peroxisome] => acetyl-CoA [peroxisome] + cis-dodec-5-enoyl-CoA [peroxisome]. acetyl-CoA C-acyltransferase (cis-dodec-5-enoyl-CoA) (EC 2.3.1.16), encoded by RHTO_02848. Included by getModelFromHomology
- 0.824099 prot_M7XHL1 [cytoplasm] + CoA [peroxisome] + 3-oxo-cis-tetradec-7-enoyl-CoA [peroxisome] => acetyl-CoA [peroxisome] + cis-dodec-5-enoyl-CoA [peroxisome]. acetyl-CoA C-acyltransferase (cis-dodec-5-enoyl-CoA) (EC 2.3.1.16), encoded by RHTO_07118. Included by getModelFromHomology
- 0.83277 prot_M7WZ16 [cytoplasm] + CoA [peroxisome] + 3-oxo-cis-dodec-5-enoyl-CoA [peroxisome] => acetyl-CoA [peroxisome] + cis-dec-3-enoyl-CoA [peroxisome]. acetyl-CoA C-acyltransferase (cis-dec-3-enoyl-CoA) (EC 2.3.1.16), encoded by RHTO_00300. Included by getModelFromHomology
- 0.823292 prot_M7X456 [cytoplasm] + CoA [peroxisome] + 3-oxo-cis-dodec-5-enoyl-CoA [peroxisome] => acetyl-CoA [peroxisome] + cis-dec-3-enoyl-CoA [peroxisome]. acetyl-CoA C-acyltransferase (cis-dec-3-enoyl-CoA) (EC 2.3.1.16), encoded by RHTO_02848. Included by getModelFromHomology
- 0.824099 prot_M7XHL1 [cytoplasm] + CoA [peroxisome] + 3-oxo-cis-dodec-5-enoyl-CoA [peroxisome] => acetyl-CoA [peroxisome] + cis-dec-3-enoyl-CoA [peroxisome]. acetyl-CoA C-acyltransferase (cis-dec-3-enoyl-CoA) (EC 2.3.1.16), encoded by RHTO_07118. Included by getModelFromHomology
- 0.83277 prot_M7WZ16 [cytoplasm] + CoA [peroxisome] + 3-oxo-cis-octadec-9-enoyl-CoA [peroxisome] => acetyl-CoA [peroxisome] + cis-hexadec-7-enoyl-CoA [peroxisome]. acetyl-CoA C-acyltransferase (cis-hexadec-7-enoyl-CoA) (EC 2.3.1.16), encoded by RHTO_00300. Included by getModelFromHomology
- 0.29083 prot_M7WHA9 [cytoplasm] + oxygen [peroxisome] + cis-hexadec-7-enoyl-CoA [peroxisome] => hydrogen peroxide [peroxisome] + trans-2,cis-7-hexadecadienoyl-CoA [peroxisome]. acyl-CoA oxidase (cis-hexadec-7-enoyl-CoA) (EC 1.3.3.6), encoded by RHTO_03890. Included by getModelFromHomology
- 0.823292 prot_M7X456 [cytoplasm] + CoA [peroxisome] + 3-oxo-cis-octadec-9-enoyl-CoA [peroxisome] => acetyl-CoA [peroxisome] + cis-hexadec-7-enoyl-CoA [peroxisome]. acetyl-CoA C-acyltransferase (cis-hexadec-7-enoyl-CoA) (EC 2.3.1.16), encoded by RHTO_02848. Included by getModelFromHomology
- 0.824099 prot_M7XHL1 [cytoplasm] + CoA [peroxisome] + 3-oxo-cis-octadec-9-enoyl-CoA [peroxisome] => acetyl-CoA [peroxisome] + cis-hexadec-7-enoyl-CoA [peroxisome]. acetyl-CoA C-acyltransferase (cis-hexadec-7-enoyl-CoA) (EC 2.3.1.16), encoded by RHTO_07118. Included by getModelFromHomology
- 0.83277 prot_M7WZ16 [cytoplasm] + CoA [peroxisome] + 3-oxo-cis-hexadec-7-enoyl-CoA [peroxisome] => acetyl-CoA [peroxisome] + cis-tetradec-5-enoyl-CoA [peroxisome]. acetyl-CoA C-acyltransferase (cis-tetradec-5-enoyl-CoA) (EC 2.3.1.16), encoded by RHTO_00300. Included by getModelFromHomology
- 0.29083 prot_M7WHA9 [cytoplasm] + oxygen [peroxisome] + cis-tetradec-5-enoyl-CoA [peroxisome] => hydrogen peroxide [peroxisome] + trans-2,cis-5-tetradecadienoyl-CoA [peroxisome]. acyl-CoA oxidase (cis-tetradec-5-enoyl-CoA) (EC 1.3.3.6), encoded by RHTO_03890. Included by getModelFromHomology
- 0.823292 prot_M7X456 [cytoplasm] + CoA [peroxisome] + 3-oxo-cis-hexadec-7-enoyl-CoA [peroxisome] => acetyl-CoA [peroxisome] + cis-tetradec-5-enoyl-CoA [peroxisome]. acetyl-CoA C-acyltransferase (cis-tetradec-5-enoyl-CoA) (EC 2.3.1.16), encoded by RHTO_02848. Included by getModelFromHomology
- 0.824099 prot_M7XHL1 [cytoplasm] + CoA [peroxisome] + 3-oxo-cis-hexadec-7-enoyl-CoA [peroxisome] => acetyl-CoA [peroxisome] + cis-tetradec-5-enoyl-CoA [peroxisome]. acetyl-CoA C-acyltransferase (cis-tetradec-5-enoyl-CoA) (EC 2.3.1.16), encoded by RHTO_07118. Included by getModelFromHomology
- 0.83277 prot_M7WZ16 [cytoplasm] + CoA [peroxisome] + 3-oxo-cis-tetradec-5-enoyl-CoA [peroxisome] => acetyl-CoA [peroxisome] + cis-dodec-3-enoyl-CoA [peroxisome]. acetyl-CoA C-acyltransferase (cis-dodec-3-enoyl-CoA) (EC 2.3.1.16), encoded by RHTO_00300. Included by getModelFromHomology
- 0.823292 prot_M7X456 [cytoplasm] + CoA [peroxisome] + 3-oxo-cis-tetradec-5-enoyl-CoA [peroxisome] => acetyl-CoA [peroxisome] + cis-dodec-3-enoyl-CoA [peroxisome]. acetyl-CoA C-acyltransferase (cis-dodec-3-enoyl-CoA) (EC 2.3.1.16), encoded by RHTO_02848. Included by getModelFromHomology
- 0.824099 prot_M7XHL1 [cytoplasm] + CoA [peroxisome] + 3-oxo-cis-tetradec-5-enoyl-CoA [peroxisome] => acetyl-CoA [peroxisome] + cis-dodec-3-enoyl-CoA [peroxisome]. acetyl-CoA C-acyltransferase (cis-dodec-3-enoyl-CoA) (EC 2.3.1.16), encoded by RHTO_07118. Included by getModelFromHomology
- 0.246189 prot_M7Y0M2 [cytoplasm] + raffinose [extracellular] => D-fructose [extracellular] + melibiose [extracellular]. raffinose invertase (EC 5.3.1.16), encoded by RHTO_00551. Included by getModelFromHomology
- 8.09805 prot_M7X438 [cytoplasm] + farnesyl diphosphate [lipid particle] + isopentenyl diphosphate [lipid particle] => diphosphate [lipid particle] + geranylgeranyl diphosphate [lipid particle]. cis-prenyltransferase step 01 (EC 2.5.1.87), encoded by RHTO_05050. Included by getModelFromHomology
- 8.09805 prot_M7X438 [cytoplasm] + geranylgeranyl diphosphate [lipid particle] + isopentenyl diphosphate [lipid particle] => diphosphate [lipid particle] + pentaprenyl diphosphate [lipid particle]. cis-prenyltransferase step 02 (EC 2.5.1.87), encoded by RHTO_05050. Included by getModelFromHomology
- 8.09805 prot_M7X438 [cytoplasm] + isopentenyl diphosphate [lipid particle] + pentaprenyl diphosphate [lipid particle] => diphosphate [lipid particle] + hexaprenyl diphosphate [lipid particle]. cis-prenyltransferase step 03 (EC 2.5.1.87), encoded by RHTO_05050. Included by getModelFromHomology
- 8.09805 prot_M7X438 [cytoplasm] + hexaprenyl diphosphate [lipid particle] + isopentenyl diphosphate [lipid particle] => diphosphate [lipid particle] + heptaprenyl diphosphate [lipid particle]. cis-prenyltransferase step 04 (EC 2.5.1.87), encoded by RHTO_05050. Included by getModelFromHomology
- 8.09805 prot_M7X438 [cytoplasm] + heptaprenyl diphosphate [lipid particle] + isopentenyl diphosphate [lipid particle] => diphosphate [lipid particle] + octaprenyl diphosphate [lipid particle]. cis-prenyltransferase step 05 (EC 2.5.1.87), encoded by RHTO_05050. Included by getModelFromHomology
- 8.09805 prot_M7X438 [cytoplasm] + isopentenyl diphosphate [lipid particle] + octaprenyl diphosphate [lipid particle] => diphosphate [lipid particle] + nonaprenyl diphosphate [lipid particle]. cis-prenyltransferase step 06 (EC 2.5.1.87), encoded by RHTO_05050. Included by getModelFromHomology
- 8.09805 prot_M7X438 [cytoplasm] + isopentenyl diphosphate [lipid particle] + nonaprenyl diphosphate [lipid particle] => decaprenyl diphosphate [lipid particle] + diphosphate [lipid particle]. cis-prenyltransferase step 07 (EC 2.5.1.87), encoded by RHTO_05050. Included by getModelFromHomology
- 8.09805 prot_M7X438 [cytoplasm] + decaprenyl diphosphate [lipid particle] + isopentenyl diphosphate [lipid particle] => diphosphate [lipid particle] + undecaprenyl diphosphate [lipid particle]. cis-prenyltransferase step 08 (EC 2.5.1.87), encoded by RHTO_05050. Included by getModelFromHomology
- 8.09805 prot_M7X438 [cytoplasm] + isopentenyl diphosphate [lipid particle] + undecaprenyl diphosphate [lipid particle] => diphosphate [lipid particle] + dodecaprenyl diphosphate [lipid particle]. cis-prenyltransferase step 09 (EC 2.5.1.87), encoded by RHTO_05050. Included by getModelFromHomology
- 8.09805 prot_M7X438 [cytoplasm] + dodecaprenyl diphosphate [lipid particle] + isopentenyl diphosphate [lipid particle] => diphosphate [lipid particle] + tridecaprenyl diphosphate [lipid particle]. cis-prenyltransferase step 10 (EC 2.5.1.87), encoded by RHTO_05050. Included by getModelFromHomology
- 8.09805 prot_M7X438 [cytoplasm] + isopentenyl diphosphate [lipid particle] + tridecaprenyl diphosphate [lipid particle] => diphosphate [lipid particle] + tetradecaprenyl diphosphate [lipid particle]. cis-prenyltransferase step 11 (EC 2.5.1.87), encoded by RHTO_05050. Included by getModelFromHomology
- 8.09805 prot_M7X438 [cytoplasm] + isopentenyl diphosphate [lipid particle] + tetradecaprenyl diphosphate [lipid particle] => diphosphate [lipid particle] + pentadecaprenyl diphosphate [lipid particle]. cis-prenyltransferase step 12 (EC 2.5.1.87), encoded by RHTO_05050. Included by getModelFromHomology
- 8.09805 prot_M7X438 [cytoplasm] + isopentenyl diphosphate [lipid particle] + pentadecaprenyl diphosphate [lipid particle] => diphosphate [lipid particle] + hexadecaprenyl diphosphate [lipid particle]. cis-prenyltransferase step 13 (EC 2.5.1.87), encoded by RHTO_05050. Included by getModelFromHomology
- 8.09805 prot_M7X438 [cytoplasm] + hexadecaprenyl diphosphate [lipid particle] + isopentenyl diphosphate [lipid particle] => diphosphate [lipid particle] + heptadecaprenyl diphosphate [lipid particle]. cis-prenyltransferase step 14 (EC 2.5.1.87), encoded by RHTO_05050. Included by getModelFromHomology
- 34.5492 prot_M7X438 [cytoplasm] + diphosphate [lipid particle] + heptadecaprenyl diphosphate [lipid particle] => hexadecaprenyl diphosphate [lipid particle] + isopentenyl diphosphate [lipid particle]. cis-prenyltransferase step 14 (reversible) (EC 2.5.1.87), encoded by RHTO_05050. Included by getModelFromHomology
- 8.09805 prot_M7X438 [cytoplasm] + heptadecaprenyl diphosphate [lipid particle] + isopentenyl diphosphate [lipid particle] => diphosphate [lipid particle] + octadecaprenyl diphosphate [lipid particle]. cis-prenyltransferase step 15 (EC 2.5.1.87), encoded by RHTO_05050. Included by getModelFromHomology
- 33.9519 prot_M7X438 [cytoplasm] + diphosphate [lipid particle] + octadecaprenyl diphosphate [lipid particle] => heptadecaprenyl diphosphate [lipid particle] + isopentenyl diphosphate [lipid particle]. cis-prenyltransferase step 15 (reversible) (EC 2.5.1.87), encoded by RHTO_05050. Included by getModelFromHomology
- 8.09805 prot_M7X438 [cytoplasm] + isopentenyl diphosphate [lipid particle] + octadecaprenyl diphosphate [lipid particle] => diphosphate [lipid particle] + nonadecaprenyl diphosphate [lipid particle]. cis-prenyltransferase step 16 (EC 2.5.1.87), encoded by RHTO_05050. Included by getModelFromHomology
- 8.09805 prot_M7X438 [cytoplasm] + isopentenyl diphosphate [lipid particle] + nonadecaprenyl diphosphate [lipid particle] => diphosphate [lipid particle] + icosaprenyl diphosphate [lipid particle]. cis-prenyltransferase step 17 (EC 2.5.1.87), encoded by RHTO_05050. Included by getModelFromHomology
- 8.09805 prot_M7X438 [cytoplasm] + icosaprenyl diphosphate [lipid particle] + isopentenyl diphosphate [lipid particle] => diphosphate [lipid particle] + henicosaprenyl diphosphate [lipid particle]. cis-prenyltransferase step 18 (EC 2.5.1.87), encoded by RHTO_05050. Included by getModelFromHomology
- 8.09805 prot_M7X438 [cytoplasm] + henicosaprenyl diphosphate [lipid particle] + isopentenyl diphosphate [lipid particle] => diphosphate [lipid particle] + docosaprenyl diphosphate [lipid particle]. cis-prenyltransferase step 19 (EC 2.5.1.87), encoded by RHTO_05050. Included by getModelFromHomology
- 1.06524 prot_M7X6X3 + citrate => cis-aconitate + H2O in the cytoplasm. citrate to cis-aconitate(3-), cytoplasmic (EC 4.2.1.3), encoded by RHTO_00539. Included by getModelFromHomology
- 0.0862103 prot_M7X6X3 + cis-aconitate + H2O => citrate in the cytoplasm. citrate to cis-aconitate(3-), cytoplasmic (reversible) (EC 4.2.1.3), encoded by RHTO_00539. Included by getModelFromHomology
- 2.03659 prot_M7WQ73 + citrate => cis-aconitate + H2O in the cytoplasm. citrate to cis-aconitate(3-), cytoplasmic (EC 4.2.1.3), encoded by RHTO_08030. Included by getModelFromHomology
- 0.174796 prot_M7WQ73 + cis-aconitate + H2O => citrate in the cytoplasm. citrate to cis-aconitate(3-), cytoplasmic (reversible) (EC 4.2.1.3), encoded by RHTO_08030. Included by getModelFromHomology
- 0.0862103 prot_M7X6X3 + cis-aconitate + H2O => isocitrate in the cytoplasm. cis-aconitate(3-) to isocitrate (EC 4.2.1.3), encoded by RHTO_00539. Included by getModelFromHomology
- 0.0228767 prot_M7WQF1 + isocitrate => glyoxylate + succinate in the cytoplasm. isocitrate lyase (EC 4.1.3.1, 4.1.3.30), encoded by RHTO_03507. Included by getModelFromHomology
- 0.0209274 prot_M7WLD5 + isocitrate => glyoxylate + succinate in the cytoplasm. isocitrate lyase (EC 4.1.3.1, 4.1.3.30), encoded by RHTO_05768. Included by getModelFromHomology
- 2.82467 prot_M7X6X3 + isocitrate => cis-aconitate + H2O in the cytoplasm. cis-aconitate(3-) to isocitrate (reversible) (EC 4.2.1.3), encoded by RHTO_00539. Included by getModelFromHomology
- 0.174796 prot_M7WQ73 + cis-aconitate + H2O => isocitrate in the cytoplasm. cis-aconitate(3-) to isocitrate (EC 4.2.1.3), encoded by RHTO_08030. Included by getModelFromHomology
- 3.8044 prot_M7WQ73 + isocitrate => cis-aconitate + H2O in the cytoplasm. cis-aconitate(3-) to isocitrate (reversible) (EC 4.2.1.3), encoded by RHTO_08030. Included by getModelFromHomology
- 0.790933 prot_M7XSX2 [cytoplasm] + FAD [mitochondrion] + glycerol 3-phosphate [mitochondrion] => dihydroxyacetone phosphate [mitochondrion] + FADH2 [mitochondrion]. glycerol-3-phosphate dehydrogenase (fad) (EC 1.1.5.3), encoded by RHTO_07665. Included by getModelFromHomology
- 0.0274509 prot_M7WSY9 [cytoplasm] + dihydroxyacetone phosphate [mitochondrion] + H+ [mitochondrion] + NADH [mitochondrion] => glycerol 3-phosphate [mitochondrion] + NAD [mitochondrion]. glycerol-3-phosphate dehydrogenase (NAD) (EC 1.1.1.8), encoded by RHTO_02273. Included by getModelFromHomology
- 0.0350926 prot_M7WXS9 [cytoplasm] + dihydroxyacetone phosphate [mitochondrion] + H+ [mitochondrion] + NADH [mitochondrion] => glycerol 3-phosphate [mitochondrion] + NAD [mitochondrion]. glycerol-3-phosphate dehydrogenase (NAD) (EC 1.1.1.8), encoded by RHTO_08013. Included by getModelFromHomology
- 0.213558 prot_M7WM30 [cytoplasm] + 0.166213 prot_M7WVW2 [cytoplasm] + ATP [mitochondrion] + CoA [mitochondrion] + itaconate [mitochondrion] => ADP [mitochondrion] + itaconyl-CoA [mitochondrion] + phosphate [mitochondrion]. itaconate-CoA ligase (ADP-forming) (EC 6.2.1.5), encoded by RHTO_05264 and RHTO_01205. Included by getModelFromHomology
- 0.570783 prot_M7WM30 [cytoplasm] + 0.444242 prot_M7WVW2 [cytoplasm] + ADP [mitochondrion] + itaconyl-CoA [mitochondrion] + phosphate [mitochondrion] => ATP [mitochondrion] + CoA [mitochondrion] + itaconate [mitochondrion]. itaconate-CoA ligase (ADP-forming) (reversible) (EC 6.2.1.5), encoded by RHTO_05264 and RHTO_01205. Included by getModelFromHomology
- 0.00219664 prot_M7XZ23 + ATP + dIDP => ADP + dITP in the cytoplasm. nucleoside diphosphate kinase (EC 2.7.4.6), encoded by RHTO_03292. Included by getModelFromHomology
- 0.00219664 prot_M7XZ23 + ADP + dITP => ATP + dIDP in the cytoplasm. nucleoside diphosphate kinase (reversible) (EC 2.7.4.6), encoded by RHTO_03292. Included by getModelFromHomology
- 0.00219664 prot_M7XZ23 + ATP + dUDP => ADP + dUTP in the cytoplasm. nucleoside diphosphate kinase (EC 2.7.4.6), encoded by RHTO_03292. Included by getModelFromHomology
- 0.00219664 prot_M7XZ23 + ADP + dUTP => ATP + dUDP in the cytoplasm. nucleoside diphosphate kinase (reversible) (EC 2.7.4.6), encoded by RHTO_03292. Included by getModelFromHomology
- 0.0128777 prot_M7WK86 [cytoplasm] + guanosine [mitochondrion] + phosphate [mitochondrion] => alpha-D-ribose 1-phosphate(2-) [mitochondrion] + guanine [mitochondrion]. guanosine phosphorylase (EC 2.4.2.1), encoded by RHTO_05997. Included by getModelFromHomology
- 0.0713977 prot_M7WK86 [cytoplasm] + alpha-D-ribose 1-phosphate(2-) [mitochondrion] + guanine [mitochondrion] => guanosine [mitochondrion] + phosphate [mitochondrion]. guanosine phosphorylase (reversible) (EC 2.4.2.1), encoded by RHTO_05997. Included by getModelFromHomology
- 0.0092348 prot_M7Y042 + UDP-D-glucose => UDP-D-galactose in the cytoplasm. UDPglucose 4-epimerase (EC 5.1.3.2, 5.1.3.3), encoded by RHTO_00391. Included by getModelFromHomology
- 0.0092348 prot_M7Y042 + UDP-D-galactose => UDP-D-glucose in the cytoplasm. UDPglucose 4-epimerase (reversible) (EC 5.1.3.2, 5.1.3.3), encoded by RHTO_00391. Included by getModelFromHomology